Nucleotide Metabolism in Staphylococcus aureus subsp. aureus N315
Subsystem of iSB619-kegg (desmondlun/MOST), a genome-scale metabolic model of Staphylococcus aureus subsp. aureus N315. It holds 3 reactions and 3 genes.

reaction | equation | compartment | EC | gene rule | PMID
GMP reductase | GMP + 2 H+ + NADPH => IMP + NADP+ + Ammonium | cytosol | 1.7.1.7 | SA1172 | -
uridylate kinase (dUMP) | ATP + dUMP <=> ADP + dUDP | cytosol | 2.7.4.13, 2.7.4.4, 2.7.4.9 | SA1101 | -
xanthine phosphoribosyltransferase | 5-Phospho-alpha-D-ribose 1-diphosphate + Xanthine => Diphosphate + Xanthosine 5'-phosphate | cytosol | 2.4.2.22 | SA0373 | -

Genes: SA1172, SA1101, SA0373